One subsystem of blankName (saracardoso/Metabolic_Models), a genome-scale metabolic model of Homo sapiens: 21 reactions and 78 genes.

1. MAR00787, EC 3.2.1.45
   glucosylceramide pool + H2O => ceramide pool + glucose  (lysosome)
   Genes: GBA1 or SAPCD1

2. MAR00794, EC 3.1.6.2
   dehydroepiandrosterone sulfate + H2O => dehydroepiandrosterone + H+ + sulfate  (cytosol)
   Genes: STS

3. MAR00797, EC 3.1.4.12
   H2O + SM pool => ceramide pool + H+ + phosphocholine  (lysosome)
   Genes: SMPD3 or SMPD2 or SMPD4 or SMPD1 or ENPP7 Closed in the default model.

4. MAR00808, EC 3.2.1.52
   globoside + H2O => globotriaosylceramide + N-acetylgalactosamine  (lysosome)
   Genes: HEXB or HEXD or HEXA

5. MAR00804, EC 3.2.1.52
   globotriaosylceramide + H2O => galactose + LacCer pool  (lysosome)
   Genes: HEXB or HEXD or HEXA

6. MAR00832, EC 3.2.1.23
   GM1 + H2O => galactose + GM2  (lysosome)
   Genes: LCT and GLB1L and GLB1 and TMPPE Closed in the default model.

7. MAR00835
   GM2 + GM2A => GM2A-GM2  (lysosome)
   Genes: GM2A

8. MAR00836, EC 3.2.1.52
   GM2A-GM2 + H2O => GM2A + GM3 + N-acetylgalactosamine  (lysosome)
   Genes: HEXB or HEXD or HEXA

9. MAR00826, EC 3.2.1.18
   GM3 + H2O => LacCer pool + N-acetylneuraminate  (lysosome)
   Genes: NEU2 or NEU3 or NEU4 or NEU1

10. MAR00914, EC 3.2.1.46
   H2O + psychosine => galactose + sphingosine  (lysosome)
   Genes: GALC
   Evidence: PMID 8281145

11. MAR00919, EC 2.4.1.45
   ceramide pool + UDP-galactose => D-galactosyl-N-acylsphingosine + H+ + UDP  (cytosol)
   Genes: UGT8
   Evidence: PMID 9125199, 423891, 423891, 423891, 9125199, 9125199

12. MAR00924, EC 2.4.1.-
   D-galactosyl-N-acylsphingosine + UDP-galactose => digalactosylceramide + H+ + UDP  (cytosol)
   Genes: GLT8D1 or B4GALT7 or PIGV or PIGB or POMGNT1 or B4GALT1 or UGGT2 or GALNTL5 or GALNT7 or B4GALT2 or A4GNT or B4GALT6 or PIGZ or GLT8D2 or B4GALT4 or GCNT7 or STT3A or UGGT1 or B4GALNT3 or PIGM or OGT or GBGT1 or B3GNT7 or B4GALT5 or B4GALT3 or B3GALT2 or B3GALNT2 or POGLUT1 or STT3B or B4GALNT2 or MGAT5B or B3GNT2 or B3GALT1 or FUT9 or POFUT3 or QTGAL or B3GNT4 or B3GNT5 or B3GNT8 or B3GNT3 or FUT7 or B4GALNT4 or B3GALT5 or B3GLCT or ALG1L1P or FUT4 or POFUT4 or B3GNT6 or GLT6D1 or MGAT4D or B3GNT9 or ALG1L2
   Evidence: PMID 7930586, 7930586, 7930586

13. MAR00920, EC 2.4.1.45
   ceramide pool + UDP-galactose => D-galactosyl-N-acylsphingosine + H+ + UDP  (Golgi apparatus)
   Genes: UGT8
   Evidence: PMID 9125199, 423891, 423891, 423891, 9125199, 9125199 Closed in the default model.

14. MAR00925, EC 2.4.1.-
   D-galactosyl-N-acylsphingosine + UDP-galactose => digalactosylceramide + H+ + UDP  (Golgi apparatus)
   Genes: GLT8D1 or B4GALT7 or PIGV or PIGB or POMGNT1 or B4GALT1 or UGGT2 or GALNTL5 or GALNT7 or B4GALT2 or A4GNT or B4GALT6 or PIGZ or GLT8D2 or B4GALT4 or GCNT7 or STT3A or UGGT1 or B4GALNT3 or PIGM or OGT or GBGT1 or B3GNT7 or B4GALT5 or B4GALT3 or B3GALT2 or B3GALNT2 or POGLUT1 or STT3B or B4GALNT2 or MGAT5B or B3GNT2 or B3GALT1 or FUT9 or POFUT3 or QTGAL or B3GNT4 or B3GNT5 or B3GNT8 or B3GNT3 or FUT7 or B4GALNT4 or B3GALT5 or B3GLCT or ALG1L1P or FUT4 or POFUT4 or B3GNT6 or GLT6D1 or MGAT4D or B3GNT9 or ALG1L2
   Evidence: PMID 7930586, 7930586, 7930586 Closed in the default model.

15. MAR00921, EC 2.4.1.45
   ceramide pool + UDP-galactose => D-galactosyl-N-acylsphingosine + H+ + UDP  (endoplasmic reticulum)
   Genes: UGT8
   Evidence: PMID 9125199, 423891, 423891, 423891, 9125199, 9125199 Closed in the default model.

16. MAR00926, EC 2.4.1.-
   glucosylceramide pool + UDP-galactose => H+ + LacCer pool + UDP  (cytosol)
   Genes: GLT8D1 or B4GALT7 or PIGV or PIGB or POMGNT1 or B4GALT1 or UGGT2 or GALNTL5 or GALNT7 or B4GALT2 or A4GNT or B4GALT6 or PIGZ or GLT8D2 or B4GALT4 or GCNT7 or STT3A or UGGT1 or B4GALNT3 or PIGM or OGT or GBGT1 or B3GNT7 or B4GALT5 or B4GALT3 or B3GALT2 or B3GALNT2 or POGLUT1 or STT3B or B4GALNT2 or MGAT5B or B3GNT2 or B3GALT1 or FUT9 or POFUT3 or QTGAL or B3GNT4 or B3GNT5 or B3GNT8 or B3GNT3 or FUT7 or B4GALNT4 or B3GALT5 or B3GLCT or ALG1L1P or FUT4 or POFUT4 or B3GNT6 or GLT6D1 or MGAT4D or B3GNT9 or ALG1L2
   Evidence: PMID 11172001, 11172001, 11172001 Closed in the default model.

17. N-Acylsphingosine Galactosyltransferase, EC 2.4.1.47
   UDP-galactose + ceramide pool => H+ + UDP + D-galactosyl-N-acylsphingosine  (extracellular)
   Evidence: PMID 423891, 9125199 Closed in the default model.

18. N-Acylsphingosine Galactosyltransferase, EC 2.4.1.47
   UDP-galactose + ceramide pool => H+ + UDP + D-galactosyl-N-acylsphingosine  (nucleus)
   Evidence: PMID 423891, 9125199 Closed in the default model.

19. MAR00790, EC 3.1.6.8
   H2O + sulfatide => D-galactosyl-N-acylsphingosine + H+ + sulfate  (lysosome)
   Genes: ARSD or ARSA or ARSL

20. MAR00792, EC 2.8.2.11
   D-galactosyl-N-acylsphingosine + PAPS => H+ + PAP + sulfatide  (lysosome)
   Genes: GAL3ST1

21. MAR00793, EC 3.2.1.46
   D-galactosyl-N-acylsphingosine + H2O => ceramide pool + glucose  (lysosome)
   Genes: GALC

Genes: GBA1, SAPCD1, ARSD, ARSA, ARSL, GAL3ST1, GALC, STS, SMPD3, SMPD2, SMPD4, SMPD1, ENPP7, HEXB, HEXD, HEXA, NEU2, NEU3, NEU4, NEU1, LCT, GLB1L, GLB1, TMPPE, GM2A, UGT8, GLT8D1, B4GALT7, PIGV, PIGB, POMGNT1, B4GALT1, UGGT2, GALNTL5, GALNT7, B4GALT2, A4GNT, B4GALT6, PIGZ, GLT8D2, B4GALT4, GCNT7, STT3A, UGGT1, B4GALNT3, PIGM, OGT, GBGT1, B3GNT7, B4GALT5, B4GALT3, B3GALT2, B3GALNT2, POGLUT1, STT3B, B4GALNT2, MGAT5B, B3GNT2, B3GALT1, FUT9, POFUT3, QTGAL, B3GNT4, B3GNT5, B3GNT8, B3GNT3, FUT7, B4GALNT4, B3GALT5, B3GLCT, ALG1L1P, FUT4, POFUT4, B3GNT6, GLT6D1, MGAT4D, B3GNT9, ALG1L2

Subsystem: Glycosphingolipid metabolism